Cardiolipin Biosynthesis CL(15:0/21:0/22:0/a-25:0) (SMP0662736)

Organism: Rattus norvegicus
Category: Metabolite Pathway / Metabolic
Propagated by homology from SMP0222222

Description
Cardiolipin (CL) is an important component of the inner mitochondrial membrane where it constitutes about 20% of the total lipid composition. It is essential for the optimal function of numerous enzymes that are involved in mitochondrial energy metabolism (Wikipedia). Cardiolipin biosynthesis occurs mainly in the mitochondria, but there also exists an alternative synthesis route for CDP-diacylglycerol that takes place in the endoplasmic reticulum. This second route may supplement this pathway. All membrane-localized enzymes are coloured dark green in the image. First, dihydroxyacetone phosphate (or glycerone phosphate) from glycolysis is used by the cytosolic enzyme glycerol-3-phosphate dehydrogenase [NAD(+)] to synthesize sn-glycerol 3-phosphate. Second, the mitochondrial outer membrane enzyme glycerol-3-phosphate acyltransferase esterifies an acyl-group to the sn-1 position of sn-glycerol 3-phosphate to form 1-acyl-sn-glycerol 3-phosphate (lysophosphatidic acid or LPA). Third, the enzyme 1-acyl-sn-glycerol-3-phosphate acyltransferase converts LPA into phosphatidic acid (PA or 1,2-diacyl-sn-glycerol 3-phosphate) by esterifying an acyl-group to the sn-2 position of the glycerol backbone. PA is then transferred to the inner mitochondrial membrane to continue cardiolipin synthesis. Fourth, magnesium-dependent phosphatidate cytidylyltransferase catalyzes the conversion of PA into CDP-diacylglycerol. Fifth, CDP-diacylglycerol--glycerol-3-phosphate 3-phosphatidyltransferase synthesizes phosphatidylglycerophosphate (PGP). Sixth, phosphatidylglycerophosphatase and protein-tyrosine phosphatase dephosphorylates PGP to form phosphatidylglycerol (PG). Last, cardiolipin synthase catalyzes the synthesis of cardiolipin by transferring a phosphatidyl group from a second CDP-diacylglycerol to PG. It requires a divalent metal cation cofactor.

References
PMID 15057822, PMID 22673903, PMID 15489334, PMID 15632090